One subsystem of blankName (saracardoso/Metabolic_Models), a genome-scale metabolic model of Homo sapiens: 112 reactions and 8 genes.

- CoA + O-butanoylcarnitine -> butyryl-CoA + L-carnitine in the mitochondria. MAR00161 (EC 2.3.1.7), encoded by CRAT or CPT2. PMID 12133002, 4475632, 5810070. Closed in the default model.
- L-carnitine [mitochondria] + L-octanoylcarnitine [cytosol] -> L-carnitine [cytosol] + L-octanoylcarnitine [mitochondria]. MAR00162, encoded by SLC25A20. PMID 14598172, 18406340, 6361812, 8132483, 1735445, 1988962, 2351134, 2355017, 7892212. Closed in the default model.
- L-carnitine [cytosol] + O-butanoylcarnitine [mitochondria] -> L-carnitine [mitochondria] + O-butanoylcarnitine [cytosol]. MAR00160, encoded by SLC25A20. PMID 14598172, 18406340, 6361812, 8132483, 1735445, 1988962, 2351134, 2355017, 7892212. Closed in the default model.
- L-carnitine [mitochondria] + O-acetylcarnitine [cytosol] -> L-carnitine [cytosol] + O-acetylcarnitine [mitochondria]. MAR02592, encoded by SLC25A20 or SLC25A29. PMID 14598172, 18406340, 6361812, 8132483, 1735445, 1988962, 2351134, 2355017, 7892212. Closed in the default model.
- L-carnitine [cytosol] + O-propanoylcarnitine [mitochondria] -> L-carnitine [mitochondria] + O-propanoylcarnitine [cytosol]. MAR02596, encoded by SLC25A20 or SLC25A29. PMID 14598172, 18406340, 6361812, 8132483, 1735445, 1988962, 2351134, 2355017, 7892212. Closed in the default model.
- CoA + O-acetylcarnitine <-> acetyl-CoA + L-carnitine in the mitochondria. MAR02593 (EC 2.3.1.7), encoded by CRAT or CPT2. PMID 14598172, 2351134, 6361812, 8132483.
- L-carnitine [mitochondria] + malonyl-carnitin [cytosol] -> L-carnitine [cytosol] + malonyl-carnitin [mitochondria]. MAR02600, encoded by SLC22A9 or SLC22A1 or SLC25A20 or SLC25A29 or SLC22A4. PMID 14598172, 18406340, 6361812, 8132483, 1735445, 1988962, 2351134, 2355017, 7892212. Closed in the default model.
- dodecanoylcarnitine [mitochondria] + L-carnitine [cytosol] <-> dodecanoylcarnitine [cytosol] + L-carnitine [mitochondria]. MAR02603, encoded by SLC22A9 or SLC22A1 or SLC25A20 or SLC25A29 or SLC22A4.
- CoA + dodecanoylcarnitine <-> lauroyl-CoA + L-carnitine in the mitochondria. MAR02604 (EC 2.3.1.7), encoded by CRAT or CPT2.
- (9E)-tetradecenoyl-CoA + L-carnitine -> CoA + tetradecenoylcarnitine(5) in the mitochondria. MAR02613 (EC 2.3.1.7), encoded by CRAT or CPT2. Closed in the default model.
- L-carnitine [cytosol] + tetradecenoylcarnitine(5) [mitochondria] -> L-carnitine [mitochondria] + tetradecenoylcarnitine(5) [cytosol]. MAR02612, encoded by SLC22A9 or SLC22A1 or SLC25A20 or SLC25A29 or SLC22A4. Closed in the default model.
- (7Z)-tetradecenoyl-CoA + L-carnitine -> CoA + tetradecenoylcarnitine(7) in the mitochondria. MAR02618 (EC 2.3.1.7), encoded by CRAT or CPT2. Closed in the default model.
- L-carnitine [cytosol] + tetradecenoylcarnitine(7) [mitochondria] -> L-carnitine [mitochondria] + tetradecenoylcarnitine(7) [cytosol]. MAR02616, encoded by SLC22A9 or SLC22A1 or SLC25A20 or SLC25A29 or SLC22A4. Closed in the default model.
- 5-tetradecenoyl-CoA + L-carnitine -> CoA + tetradecenoylcarnitine(9) in the mitochondria. MAR02622 (EC 2.3.1.7), encoded by CRAT or CPT2. Closed in the default model.
- L-carnitine [cytosol] + tetradecenoylcarnitine(9) [mitochondria] -> L-carnitine [mitochondria] + tetradecenoylcarnitine(9) [cytosol]. MAR02621, encoded by SLC22A9 or SLC22A1 or SLC25A20 or SLC25A29 or SLC22A4. Closed in the default model.
- 7-hexadecenoyl-CoA + L-carnitine -> CoA + hexadecenoylcarnitine(9) in the mitochondria. MAR02635 (EC 2.3.1.7), encoded by CRAT or CPT2. Closed in the default model.
- hexadecenoylcarnitine(9) [mitochondria] + L-carnitine [cytosol] -> hexadecenoylcarnitine(9) [cytosol] + L-carnitine [mitochondria]. MAR02634, encoded by SLC22A9 or SLC22A1 or SLC25A20 or SLC25A29 or SLC22A4. Closed in the default model.
- CoA + heptadecanoylcarnitine <-> heptadecanoyl-CoA + L-carnitine in the mitochondria. MAR02646 (EC 2.3.1.7), encoded by CRAT or CPT2.
- (10Z)-heptadecenoyl-CoA + L-carnitine -> CoA + heptadecenoylcarnitine(7) in the mitochondria. MAR02650 (EC 2.3.1.7), encoded by CRAT or CPT2. Closed in the default model.
- heptadecenoylcarnitine(7) [mitochondria] + L-carnitine [cytosol] -> heptadecenoylcarnitine(7) [cytosol] + L-carnitine [mitochondria]. MAR02649, encoded by SLC22A9 or SLC22A1 or SLC25A20 or SLC25A29 or SLC22A4. Closed in the default model.
- 9-heptadecenoyl-CoA + L-carnitine -> CoA + heptadecenoylcarnitine(8) in the mitochondria. MAR02653 (EC 2.3.1.7), encoded by CRAT or CPT2. Closed in the default model.
- heptadecenoylcarnitine(8) [mitochondria] + L-carnitine [cytosol] -> heptadecenoylcarnitine(8) [cytosol] + L-carnitine [mitochondria]. MAR02652, encoded by SLC22A9 or SLC22A1 or SLC25A20 or SLC25A29 or SLC22A4. Closed in the default model.
- (13Z)-octadecenoyl-CoA + L-carnitine -> CoA + octadecenoylcarnitine(5) in the mitochondria. MAR02659 (EC 2.3.1.7), encoded by CRAT or CPT2. Closed in the default model.
- L-carnitine [cytosol] + octadecenoylcarnitine(5) [mitochondria] -> L-carnitine [mitochondria] + octadecenoylcarnitine(5) [cytosol]. MAR02658, encoded by SLC22A9 or SLC22A1 or SLC25A20 or SLC25A29 or SLC22A4. Closed in the default model.
- (9E)-octadecenoylcarnitine [cytosol] + L-carnitine [mitochondria] -> (9E)-octadecenoylcarnitine [mitochondria] + L-carnitine [cytosol]. MAR02667, encoded by SLC22A9 or SLC22A1 or SLC25A20 or SLC25A29 or SLC22A4. Closed in the default model.
- L-carnitine [cytosol] + tridecanoylcarnitine [mitochondria] -> L-carnitine [mitochondria] + tridecanoylcarnitine [cytosol]. MAR02606, encoded by SLC22A9 or SLC22A1 or SLC25A20 or SLC25A29 or SLC22A4. Closed in the default model.
- (9E)-octadecenoyl-CoA + L-carnitine -> (9E)-octadecenoylcarnitine + CoA in the mitochondria. MAR02668 (EC 2.3.1.7), encoded by CRAT or CPT2. Closed in the default model.
- (7Z)-octadecenoyl-CoA + L-carnitine -> CoA + octadecenoylcarnitine(11) in the mitochondria. MAR02671 (EC 2.3.1.7), encoded by CRAT or CPT2. Closed in the default model.
- L-carnitine [cytosol] + octadecenoylcarnitine(11) [mitochondria] -> L-carnitine [mitochondria] + octadecenoylcarnitine(11) [cytosol]. MAR02670, encoded by SLC22A9 or SLC22A1 or SLC25A20 or SLC25A29 or SLC22A4. Closed in the default model.
- (6Z,9Z)-octadecadienoylcarnitine [cytosol] + L-carnitine [mitochondria] -> (6Z,9Z)-octadecadienoylcarnitine [mitochondria] + L-carnitine [cytosol]. MAR02673, encoded by SLC22A9 or SLC22A1 or SLC25A20 or SLC25A29 or SLC22A4. Closed in the default model.
- (6Z,9Z)-octadecadienoyl-CoA + L-carnitine <-> (6Z,9Z)-octadecadienoylcarnitine + CoA in the mitochondria. MAR02674 (EC 2.3.1.7), encoded by CRAT or CPT2.
- L-carnitine [cytosol] + tetradecanoylcarnitine [mitochondria] -> L-carnitine [mitochondria] + tetradecanoylcarnitine [cytosol]. MAR02609, encoded by SLC22A9 or SLC22A1 or SLC25A20 or SLC25A29 or SLC22A4. Closed in the default model.
- eicosenoylcarnitine(7) [mitochondria] + L-carnitine [cytosol] <-> eicosenoylcarnitine(7) [cytosol] + L-carnitine [mitochondria]. MAR02682, encoded by SLC22A9 or SLC22A1 or SLC25A20 or SLC25A29 or SLC22A4.
- (13Z)-eicosenoyl-CoA + L-carnitine <-> CoA + eicosenoylcarnitine(7) in the mitochondria. MAR02683 (EC 2.3.1.7), encoded by CRAT or CPT2.
- (11Z)-eicosenoyl-CoA + L-carnitine -> CoA + eicosenoylcarnitine(9) in the mitochondria. MAR02686 (EC 2.3.1.7), encoded by CRAT or CPT2. Closed in the default model.
- eicosenoylcarnitine(9) [mitochondria] + L-carnitine [cytosol] -> eicosenoylcarnitine(9) [cytosol] + L-carnitine [mitochondria]. MAR02685, encoded by SLC22A9 or SLC22A1 or SLC25A20 or SLC25A29 or SLC22A4. Closed in the default model.
- 9-eicosenoyl-CoA + L-carnitine -> CoA + eicosenoylcarnitine(11) in the mitochondria. MAR02689 (EC 2.3.1.7), encoded by CRAT or CPT2. Closed in the default model.
- eicosenoylcarnitine(11) [mitochondria] + L-carnitine [cytosol] -> eicosenoylcarnitine(11) [cytosol] + L-carnitine [mitochondria]. MAR02688, encoded by SLC22A9 or SLC22A1 or SLC25A20 or SLC25A29 or SLC22A4. Closed in the default model.
- (8Z,11Z)-eicosadienoylcarnitine [cytosol] + L-carnitine [mitochondria] -> (8Z,11Z)-eicosadienoylcarnitine [mitochondria] + L-carnitine [cytosol]. MAR02691, encoded by SLC22A9 or SLC22A1 or SLC25A20 or SLC25A29 or SLC22A4. Closed in the default model.
- L-carnitine [cytosol] + pentadecanoylcarnitine [mitochondria] -> L-carnitine [mitochondria] + pentadecanoylcarnitine [cytosol]. MAR02624, encoded by SLC22A9 or SLC22A1 or SLC25A20 or SLC25A29 or SLC22A4. Closed in the default model.
- (8Z,11Z)-eicosadienoyl-CoA + L-carnitine -> (8Z,11Z)-eicosadienoylcarnitine + CoA in the mitochondria. MAR02692 (EC 2.3.1.7), encoded by CRAT or CPT2. Closed in the default model.
- (5Z,8Z,11Z)-eicosatrienoylcarnitine [cytosol] + L-carnitine [mitochondria] -> (5Z,8Z,11Z)-eicosatrienoylcarnitine [mitochondria] + L-carnitine [cytosol]. MAR02695, encoded by SLC22A9 or SLC22A1 or SLC25A20 or SLC25A29 or SLC22A4. Closed in the default model.
- L-carnitine [cytosol] + L-palmitoylcarnitine [mitochondria] -> L-carnitine [mitochondria] + L-palmitoylcarnitine [cytosol]. MAR02629, encoded by SLC22A9 or SLC22A1 or SLC25A20 or SLC25A29 or SLC22A4. PMID 14598172, 18406340, 6361812, 8132483, 1735445, 1988962, 2351134, 2355017, 7892212, 9399886. Closed in the default model.
- (5Z,8Z,11Z)-eicosatrienoyl-CoA + L-carnitine -> (5Z,8Z,11Z)-eicosatrienoylcarnitine + CoA in the mitochondria. MAR02697 (EC 2.3.1.7), encoded by CRAT or CPT2. Closed in the default model.
- heneicosanoylcarnitine [mitochondria] + L-carnitine [cytosol] <-> heneicosanoylcarnitine [cytosol] + L-carnitine [mitochondria]. MAR02700, encoded by SLC22A9 or SLC22A1 or SLC25A20 or SLC25A29 or SLC22A4.
- CoA + heneicosanoylcarnitine <-> heneicosanoyl-CoA + L-carnitine in the mitochondria. MAR02701 (EC 2.3.1.7), encoded by CRAT or CPT2.
- docosanoylcarnitine [mitochondria] + L-carnitine [cytosol] <-> docosanoylcarnitine [cytosol] + L-carnitine [mitochondria]. MAR02703, encoded by SLC22A9 or SLC22A1 or SLC25A20 or SLC25A29 or SLC22A4.
- CoA + docosanoylcarnitine <-> docosanoyl-CoA + L-carnitine in the mitochondria. MAR02704 (EC 2.3.1.7), encoded by CRAT or CPT2.
- docosenoylcarnitine [mitochondria] + L-carnitine [cytosol] <-> docosenoylcarnitine [cytosol] + L-carnitine [mitochondria]. MAR02706, encoded by SLC22A9 or SLC22A1 or SLC25A20 or SLC25A29 or SLC22A4.
- (13Z)-docosenoyl-CoA + L-carnitine <-> CoA + docosenoylcarnitine in the mitochondria. MAR02707 (EC 2.3.1.7), encoded by CRAT or CPT2.
- (11Z)-docosenoyl-CoA + L-carnitine -> CoA + docosenoylcarnitine(11) in the mitochondria. MAR02710 (EC 2.3.1.7), encoded by CRAT or CPT2. Closed in the default model.
- docosenoylcarnitine(11) [mitochondria] + L-carnitine [cytosol] -> docosenoylcarnitine(11) [cytosol] + L-carnitine [mitochondria]. MAR02709, encoded by SLC22A9 or SLC22A1 or SLC25A20 or SLC25A29 or SLC22A4. Closed in the default model.
- (6Z,9Z,12Z,15Z)-octadecatetraenoylcarnitine [cytosol] + L-carnitine [mitochondria] -> (6Z,9Z,12Z,15Z)-octadecatetraenoylcarnitine [mitochondria] + L-carnitine [cytosol]. MAR02715, encoded by SLC22A9 or SLC22A1 or SLC25A20 or SLC25A29 or SLC22A4. Closed in the default model.
- (6Z,9Z,12Z,15Z)-octadecatetraenoyl-CoA + L-carnitine <-> (6Z,9Z,12Z,15Z)-octadecatetraenoylcarnitine + CoA in the mitochondria. MAR02716 (EC 2.3.1.7), encoded by CRAT or CPT2.
- L-carnitine [cytosol] + palmitoleoyl-carnitine [mitochondria] -> L-carnitine [mitochondria] + palmitoleoyl-carnitine [cytosol]. MAR02638, encoded by SLC22A9 or SLC22A1 or SLC25A20 or SLC25A29 or SLC22A4. PMID 14598172, 18406340, 6361812, 8132483, 1735445, 1988962, 2351134, 2355017, 7892212. Closed in the default model.
- (8Z,11Z,14Z,17Z)-eicosatetraenoylcarnitine [cytosol] + L-carnitine [mitochondria] -> (8Z,11Z,14Z,17Z)-eicosatetraenoylcarnitine [mitochondria] + L-carnitine [cytosol]. MAR02718, encoded by SLC22A9 or SLC22A1 or SLC25A20 or SLC25A29 or SLC22A4. Closed in the default model.
- heptadecanoylcarnitine [mitochondria] + L-carnitine [cytosol] -> heptadecanoylcarnitine [cytosol] + L-carnitine [mitochondria]. MAR02644, encoded by SLC22A9 or SLC22A1 or SLC25A20 or SLC25A29 or SLC22A4. Closed in the default model.
- (8Z,11Z,14Z,17Z)-eicosatetraenoyl-CoA + L-carnitine -> (8Z,11Z,14Z,17Z)-eicosatetraenoylcarnitine + CoA in the mitochondria. MAR02719 (EC 2.3.1.7), encoded by CRAT or CPT2. Closed in the default model.
- (5Z,8Z,11Z,14Z,17Z)-eicosapentaenoylcarnitine [cytosol] + L-carnitine [mitochondria] -> (5Z,8Z,11Z,14Z,17Z)-eicosapentaenoylcarnitine [mitochondria] + L-carnitine [cytosol]. MAR02722, encoded by SLC22A9 or SLC22A1 or SLC25A20 or SLC25A29 or SLC22A4. Closed in the default model.
- L-carnitine [cytosol] + stearoylcarnitine [mitochondria] -> L-carnitine [mitochondria] + stearoylcarnitine [cytosol]. MAR02655, encoded by SLC22A9 or SLC22A1 or SLC25A20 or SLC25A29 or SLC22A4. Closed in the default model.
- (5Z,8Z,11Z,14Z,17Z)-eicosapentaenoyl-CoA + L-carnitine -> (5Z,8Z,11Z,14Z,17Z)-eicosapentaenoylcarnitine + CoA in the mitochondria. MAR02724 (EC 2.3.1.7), encoded by CRAT or CPT2. Closed in the default model.
- (7Z,10Z,13Z,16Z,19Z)-docosapentaenoylcarnitine [cytosol] + L-carnitine [mitochondria] -> (7Z,10Z,13Z,16Z,19Z)-docosapentaenoylcarnitine [mitochondria] + L-carnitine [cytosol]. MAR02727, encoded by SLC22A9 or SLC22A1 or SLC25A20 or SLC25A29 or SLC22A4. Closed in the default model.
- L-carnitine [cytosol] + octadecenoylcarnitine(7) [mitochondria] -> L-carnitine [mitochondria] + octadecenoylcarnitine(7) [cytosol]. MAR02661, encoded by SLC22A9 or SLC22A1 or SLC25A20 or SLC25A29 or SLC22A4. Closed in the default model.
- (7Z,10Z,13Z,16Z,19Z)-docosapentaenoyl-CoA + L-carnitine -> (7Z,10Z,13Z,16Z,19Z)-docosapentaenoylcarnitine + CoA in the mitochondria. MAR02729 (EC 2.3.1.7), encoded by CRAT or CPT2. Closed in the default model.
- (4Z,7Z,10Z,13Z,16Z,19Z)-docosahexaenoyl-CoA + L-carnitine <-> CoA + docosahexaenoylcarnitine in the mitochondria. MAR02732 (EC 2.3.1.7), encoded by CRAT or CPT2.
- docosahexaenoylcarnitine [mitochondria] + L-carnitine [cytosol] -> docosahexaenoylcarnitine [cytosol] + L-carnitine [mitochondria]. MAR02731, encoded by SLC22A9 or SLC22A1 or SLC25A20 or SLC25A29 or SLC22A4. Closed in the default model.
- (11Z,14Z,17Z)-eicosatrienoylcarnitine [cytosol] + L-carnitine [mitochondria] -> (11Z,14Z,17Z)-eicosatrienoylcarnitine [mitochondria] + L-carnitine [cytosol]. MAR02734, encoded by SLC22A9 or SLC22A1 or SLC25A20 or SLC25A29 or SLC22A4. Closed in the default model.
- L-carnitine [cytosol] + L-oleoylcarnitine [mitochondria] -> L-carnitine [mitochondria] + L-oleoylcarnitine [cytosol]. MAR02664, encoded by SLC22A9 or SLC22A1 or SLC25A20 or SLC25A29 or SLC22A4. PMID 14598172, 18406340, 6361812, 8132483, 1735445, 1988962, 2351134, 2355017, 7892212. Closed in the default model.
- (11Z,14Z,17Z)-eicosatrienoyl-CoA + L-carnitine -> (11Z,14Z,17Z)-eicosatrienoylcarnitine + CoA in the mitochondria. MAR02735 (EC 2.3.1.7), encoded by CRAT or CPT2. Closed in the default model.
- 13,16,19-docosatrienoylcarnitine [cytosol] + L-carnitine [mitochondria] -> 13,16,19-docosatrienoylcarnitine [mitochondria] + L-carnitine [cytosol]. MAR02737, encoded by SLC22A9 or SLC22A1 or SLC25A20 or SLC25A29 or SLC22A4. Closed in the default model.
- L-carnitine [cytosol] + nonadecanoylcarnitine [mitochondria] -> L-carnitine [mitochondria] + nonadecanoylcarnitine [cytosol]. MAR02676, encoded by SLC22A9 or SLC22A1 or SLC25A20 or SLC25A29 or SLC22A4. Closed in the default model.
- 13,16,19-docosatrienoyl-CoA + L-carnitine -> 13,16,19-docosatrienoylcarnitine + CoA in the mitochondria. MAR02738 (EC 2.3.1.7), encoded by CRAT or CPT2. Closed in the default model.
- 10,13,16,19-docosatetraenoylcarnitine [cytosol] + L-carnitine [mitochondria] -> 10,13,16,19-docosatetraenoylcarnitine [mitochondria] + L-carnitine [cytosol]. MAR02740, encoded by SLC22A9 or SLC22A1 or SLC25A20 or SLC25A29 or SLC22A4. Closed in the default model.
- eicosanoylcarnitine [mitochondria] + L-carnitine [cytosol] -> eicosanoylcarnitine [cytosol] + L-carnitine [mitochondria]. MAR02679, encoded by SLC22A9 or SLC22A1 or SLC25A20 or SLC25A29 or SLC22A4. Closed in the default model.
- 10,13,16,19-docosatetraenoyl-CoA + L-carnitine -> 10,13,16,19-docosatetraenoylcarnitine + CoA in the mitochondria. MAR02741 (EC 2.3.1.7), encoded by CRAT or CPT2. Closed in the default model.
- CoA + gamma-linolenoylcarnitine <-> gamma-linolenoyl-CoA + L-carnitine in the mitochondria. MAR02750 (EC 2.3.1.7), encoded by CRAT or CPT2.
- (7Z,10Z,13Z,16Z)-docosatetraenoyl-CoA + L-carnitine -> CoA + ocosatetraenoylcarnitine in the mitochondria. MAR02761 (EC 2.3.1.7), encoded by CRAT or CPT2. Closed in the default model.
- L-carnitine [cytosol] + ocosatetraenoylcarnitine [mitochondria] -> L-carnitine [mitochondria] + ocosatetraenoylcarnitine [cytosol]. MAR02760, encoded by SLC22A9 or SLC22A1 or SLC25A20 or SLC25A29 or SLC22A4. Closed in the default model.
- (4Z,7Z,10Z,13Z,16Z)-docosapentaenoylcarnitine [cytosol] + L-carnitine [mitochondria] -> (4Z,7Z,10Z,13Z,16Z)-docosapentaenoylcarnitine [mitochondria] + L-carnitine [cytosol]. MAR02764, encoded by SLC22A9 or SLC22A1 or SLC25A20 or SLC25A29 or SLC22A4. Closed in the default model.
- (4Z,7Z,10Z,13Z,16Z)-docosapentaenoyl-CoA + L-carnitine <-> (4Z,7Z,10Z,13Z,16Z)-docosapentaenoylcarnitine + CoA in the mitochondria. MAR02766 (EC 2.3.1.7), encoded by CRAT or CPT2.
- L-carnitine [cytosol] + octadecatrienoylcarnitine [mitochondria] -> L-carnitine [mitochondria] + octadecatrienoylcarnitine [cytosol]. MAR02712, encoded by SLC22A9 or SLC22A1 or SLC25A20 or SLC25A29 or SLC22A4. Closed in the default model.
- (11Z,14Z)-eicosadienoyl-CoA + L-carnitine -> CoA + eicosadienoylcarnitine in the mitochondria. MAR02770 (EC 2.3.1.7), encoded by CRAT or CPT2. Closed in the default model.
- eicosadienoylcarnitine [mitochondria] + L-carnitine [cytosol] -> eicosadienoylcarnitine [cytosol] + L-carnitine [mitochondria]. MAR02769, encoded by SLC22A9 or SLC22A1 or SLC25A20 or SLC25A29 or SLC22A4. Closed in the default model.
- (13Z,16Z)-docosadienoylcarnitine [cytosol] + L-carnitine [mitochondria] -> (13Z,16Z)-docosadienoylcarnitine [mitochondria] + L-carnitine [cytosol]. MAR02772, encoded by SLC22A9 or SLC22A1 or SLC25A20 or SLC25A29 or SLC22A4. Closed in the default model.
- L-carnitine [cytosol] + linoleic-carnitine [mitochondria] -> L-carnitine [mitochondria] + linoleic-carnitine [cytosol]. MAR02744, encoded by SLC22A9 or SLC22A1 or SLC25A20 or SLC25A29 or SLC22A4. Closed in the default model.
- (13Z,16Z)-docosadienoyl-CoA + L-carnitine -> (13Z,16Z)-docosadienoylcarnitine + CoA + H+ in the mitochondria. MAR02773 (EC 2.3.1.7), encoded by CRAT or CPT2. Closed in the default model.
- 10,13,16-docosatrienoylcarnitine [cytosol] + L-carnitine [mitochondria] -> 10,13,16-docosatrienoylcarnitine [mitochondria] + L-carnitine [cytosol]. MAR02775, encoded by SLC22A9 or SLC22A1 or SLC25A20 or SLC25A29 or SLC22A4. Closed in the default model.
- gamma-linolenoylcarnitine [mitochondria] + L-carnitine [cytosol] -> gamma-linolenoylcarnitine [cytosol] + L-carnitine [mitochondria]. MAR02748, encoded by SLC22A9 or SLC22A1 or SLC25A20 or SLC25A29 or SLC22A4. Closed in the default model.
- 10,13,16-docosatrienoyl-CoA + L-carnitine -> 10,13,16-docosatrienoylcarnitine + CoA in the mitochondria. MAR02776 (EC 2.3.1.7), encoded by CRAT or CPT2. Closed in the default model.
- 4(R),8-dimethyl-nonanoyl-CoA + L-carnitine <-> 4,8-dimethylnonanoylcarnitine + CoA in the mitochondria. MAR03519, no gene assigned.
- 4,8-dimethylnonanoylcarnitine [cytosol] + L-carnitine [mitochondria] -> 4,8-dimethylnonanoylcarnitine [mitochondria] + L-carnitine [cytosol]. MAR03520, no gene assigned. Closed in the default model.
- eicosatrienoylcarnitine [mitochondria] + L-carnitine [cytosol] -> eicosatrienoylcarnitine [cytosol] + L-carnitine [mitochondria]. MAR02753, encoded by SLC22A9 or SLC22A1 or SLC25A20 or SLC25A29 or SLC22A4. Closed in the default model.
- 2(S),6-dimethyl-heptanoyl-CoA + L-carnitine -> 2,6-dimethylheptanoyl-carnitine + CoA in the mitochondria. MAR08417, no gene assigned. Closed in the default model.
- 2,6-dimethylheptanoyl-carnitine [cytosol] + L-carnitine [mitochondria] -> 2,6-dimethylheptanoyl-carnitine [mitochondria] + L-carnitine [cytosol]. MAR08418, no gene assigned. Closed in the default model.
- arachidonyl-carnitine [mitochondria] + L-carnitine [cytosol] -> arachidonyl-carnitine [cytosol] + L-carnitine [mitochondria]. MAR02757, encoded by SLC22A9 or SLC22A1 or SLC25A20 or SLC25A29 or SLC22A4. Closed in the default model.
- CoA + malonyl-carnitin -> L-carnitine + malonyl-CoA in the mitochondria. MAR02601 (EC 2.3.1.7), encoded by CRAT or CPT2. PMID 1735445, 1988962, 2355017, 6361812, 7892212. Closed in the default model.
- CoA + L-octanoylcarnitine -> L-carnitine + octanoyl-CoA in the mitochondria. MAR00163 (EC 2.3.1.137), encoded by CROT. PMID 1735445, 1988962, 2355017, 6361812, 7892212. Closed in the default model.
- CoA + O-propanoylcarnitine -> L-carnitine + propanoyl-CoA in the mitochondria. MAR02598 (EC 2.3.1.7), encoded by CRAT or CPT2. PMID 12133002, 4475632, 5810070. Closed in the default model.
- CoA + tridecanoylcarnitine -> L-carnitine + tridecanoyl-CoA in the mitochondria. MAR02607 (EC 2.3.1.7), encoded by CRAT or CPT2. Closed in the default model.
- CoA + tetradecanoylcarnitine -> L-carnitine + myristoyl-CoA in the mitochondria. MAR02610 (EC 2.3.1.7), encoded by CRAT or CPT2. Closed in the default model.
- CoA + pentadecanoylcarnitine -> L-carnitine + pentadecanoyl-CoA in the mitochondria. MAR02625 (EC 2.3.1.7), encoded by CRAT or CPT2. Closed in the default model.
- CoA + L-palmitoylcarnitine -> L-carnitine + palmitoyl-CoA in the mitochondria. MAR02630 (EC 2.3.1.7), encoded by CRAT or CPT2. PMID 1735445, 1988962, 2355017, 6361812, 7892212, 7711730. Closed in the default model.
- CoA + palmitoleoyl-carnitine -> L-carnitine + palmitoleoyl-CoA in the mitochondria. MAR02640 (EC 2.3.1.7), encoded by CRAT or CPT2. PMID 1735445, 1988962, 2355017, 6361812, 7892212. Closed in the default model.
- CoA + stearoylcarnitine -> L-carnitine + stearoyl-CoA in the mitochondria. MAR02656 (EC 2.3.1.7), encoded by CRAT or CPT2. Closed in the default model.
- CoA + octadecenoylcarnitine(7) -> cis-vaccenoyl-CoA + L-carnitine in the mitochondria. MAR02662 (EC 2.3.1.7), encoded by CRAT or CPT2. Closed in the default model.
- CoA + L-oleoylcarnitine -> L-carnitine + oleoyl-CoA in the mitochondria. MAR02665 (EC 2.3.1.7), encoded by CRAT or CPT2. PMID 1735445, 1988962, 2355017, 6361812, 7892212. Closed in the default model.
- CoA + nonadecanoylcarnitine -> L-carnitine + nonadecanoyl-CoA in the mitochondria. MAR02677 (EC 2.3.1.7), encoded by CRAT or CPT2. Closed in the default model.
- CoA + eicosanoylcarnitine -> eicosanoyl-CoA + L-carnitine in the mitochondria. MAR02680 (EC 2.3.1.7), encoded by CRAT or CPT2. Closed in the default model.
- CoA + octadecatrienoylcarnitine -> L-carnitine + linolenoyl-CoA in the mitochondria. MAR02713 (EC 2.3.1.7), encoded by CRAT or CPT2. Closed in the default model.
- CoA + linoleic-carnitine -> L-carnitine + linoleoyl-CoA in the mitochondria. MAR02745 (EC 2.3.1.7), encoded by CRAT or CPT2.
- CoA + eicosatrienoylcarnitine -> dihomo-gamma-linolenoyl-CoA + L-carnitine in the mitochondria. MAR02754 (EC 2.3.1.7), encoded by CRAT or CPT2. Closed in the default model.
- arachidonyl-carnitine + CoA -> arachidonyl-CoA + L-carnitine in the mitochondria. MAR02758 (EC 2.3.1.7), encoded by CRAT or CPT2. Closed in the default model.

Subsystem: Carnitine shuttle (mitochondrial)